A KEGG organism pathway
Organism: Galbibacter sp. BG1 (Prokaryotes > Bacteria > Bacteroidota > Galbibacter)
Projected from a reference pathway through KEGG orthologs, so not all of it need apply to this organism.
Only part of this genome's gene assignments is listed here. (part 5 of 7)

[Further reactions]
(GlcA)2 (GlcNAc)2 (S)2 <=> (GlcA)2 (GlcNAc)1 (S)2. G13038 + H2O <=> G13039 + N-Acetyl-D-glucosamine (R07816, EC 3.2.1.50). Catalysed by alpha-N-acetylglucosaminidase: HX109_09690.
(3S)-3-Hydroxyadipyl-CoA <=> 3-Oxoadipyl-CoA. (3S)-3-Hydroxyadipyl-CoA + NAD+ <=> 3-Oxoadipyl-CoA + NADH + H+ (R06941, EC 1.1.1.157). Catalysed by 3-hydroxybutyryl-CoA dehydrogenase: HX109_14560.
3-Oxoadipyl-CoA <=> Succinyl-CoA. Succinyl-CoA + Acetyl-CoA <=> CoA + 3-Oxoadipyl-CoA (R00829, EC 2.3.1.16). Catalysed by acetyl-CoA acyltransferase: HX109_00490.
Coproporphyrin III <=> Fe-coproporphyrin III. Fe-coproporphyrin III + 2 H+ <=> Coproporphyrin III + Fe2+ (R11329, EC 4.99.1.9). Catalysed by protoporphyrin/coproporphyrin ferrochelatase: hemH.
(Z)-But-2-ene-1,2,3-tricarboxylate <=> (2S,3R)-3-Hydroxybutane-1,2,3-tricarboxylate. (2S,3R)-3-Hydroxybutane-1,2,3-tricarboxylate <=> (Z)-But-2-ene-1,2,3-tricarboxylate + H2O (R04425, EC 4.2.1.99). Catalysed by aconitate hydratase A / 2-methylisocitrate dehydratase: HX109_00820.
L-Leucine <=> 4-Methyl-2-oxopentanoate. L-Leucine + 2-Oxoglutarate <=> 4-Methyl-2-oxopentanoate + L-Glutamate (R01090, EC 2.6.1.42). Catalysed by branched-chain amino acid aminotransferase: HX109_11485, HX109_11880.
4-Methyl-2-oxopentanoate + Thiamin diphosphate <=> 3-Methyl-1-hydroxybutyl-ThPP + CO2 (R07601, EC 1.2.4.4). Catalysed by 2-oxoisovalerate dehydrogenase E1 component: HX109_14015.
3-Methyl-1-hydroxybutyl-ThPP + Enzyme N6-(lipoyl)lysine <=> [Dihydrolipoyllysine-residue (2-methylpropanoyl)transferase] S-(3-methylbutanoyl)dihydrolipoyllysine + Thiamin diphosphate (R07602, EC 1.2.4.4). Catalysed by 2-oxoisovalerate dehydrogenase E1 component: HX109_14015.
3-Methylcrotonyl-CoA <=> 3-Methylglutaconyl-CoA. ATP + 3-Methylcrotonyl-CoA + HCO3- <=> ADP + Orthophosphate + 3-Methylglutaconyl-CoA (R04138, EC 6.4.1.4). Catalysed by 3-methylcrotonyl-CoA carboxylase beta subunit: HX109_15655.
(S)-3-Hydroxy-3-methylglutaryl-CoA <=> Acetoacetate. (S)-3-Hydroxy-3-methylglutaryl-CoA <=> Acetyl-CoA + Acetoacetate (R01360, EC 4.1.3.4). Catalysed by hydroxymethylglutaryl-CoA lyase: HX109_11280.
D-Glyceraldehyde 3-phosphate + Pyruvate <=> 1-Deoxy-D-xylulose 5-phosphate. Pyruvate + D-Glyceraldehyde 3-phosphate <=> 1-Deoxy-D-xylulose 5-phosphate + CO2 (R05636, EC 2.2.1.7). Catalysed by 1-deoxy-D-xylulose-5-phosphate synthase: HX109_06785.
Oxaloacetate <=> L-Aspartate. L-Aspartate + 2-Oxoglutarate <=> Oxaloacetate + L-Glutamate (R00355, EC 2.6.1.1). Catalysed by aspartate aminotransferase: HX109_02580, HX109_09950.
(6Z,9Z,12Z,15Z,18Z,21Z)-Tetracosahexaenoyl-CoA => (2E,6Z,9Z,12Z,15Z,18Z,21Z)-Tetracosaheptaenoyl-CoA. (6Z,9Z,12Z,15Z,18Z,21Z)-Tetracosahexaenoyl-CoA + Oxygen <=> (2E,6Z,9Z,12Z,15Z,18Z,21Z)-Tetracosaheptaenoyl-CoA + Hydrogen peroxide (R07934, EC 1.3.3.6). Catalysed by acyl-CoA oxidase: HX109_07670.
(6Z,9Z,12Z,15Z,18Z)-Tetracosapentaenoyl-CoA => (2E,6Z,9Z,12Z,15Z,18Z)-Tetracosahexaenoyl-CoA. (6Z,9Z,12Z,15Z,18Z)-Tetracosapentaenoyl-CoA + Oxygen <=> (2E,6Z,9Z,12Z,15Z,18Z)-Tetracosahexaenoyl-CoA + Hydrogen peroxide (R07950, EC 1.3.3.6). Catalysed by acyl-CoA oxidase: HX109_07670.
Indoleglycerol phosphate <=> Indole. Indoleglycerol phosphate <=> Indole + D-Glyceraldehyde 3-phosphate (R02340, EC 4.2.1.20). Catalysed by tryptophan synthase alpha chain: HX109_08820; tryptophan synthase beta chain: trpB.
Acetate <=> Acetyl-CoA. ATP + Acetate + CoA <=> AMP + Diphosphate + Acetyl-CoA (R00235, EC 6.2.1.1). Catalysed by acetyl-CoA synthetase: acs (HX109_10225).
L-Gulonate <=> L-Gulono-1,4-lactone. L-Gulono-1,4-lactone + H2O <=> L-Gulonate (R02933, EC 3.1.1.17). Catalysed by gluconolactonase: HX109_13030.
5,10-Methylenetetrahydrofolate <=> 5-Methyltetrahydrofolate. 5-Methyltetrahydrofolate + NAD+ <=> 5,10-Methylenetetrahydrofolate + NADH + H+ (R07168, EC 1.5.1.54). Catalysed by methylenetetrahydrofolate reductase (NADH): metF (HX109_09445).
2-Oxo-3-hydroxy-4-phosphobutanoate <=> O-Phospho-4-hydroxy-L-threonine. O-Phospho-4-hydroxy-L-threonine + 2-Oxoglutarate <=> 2-Oxo-3-hydroxy-4-phosphobutanoate + L-Glutamate (R05085, EC 2.6.1.52). Catalysed by phosphoserine aminotransferase: serC.
3-Amino-2-oxopropyl phosphate <=> Pyridoxine phosphate. 3-Amino-2-oxopropyl phosphate + 1-Deoxy-D-xylulose 5-phosphate <=> Pyridoxine phosphate + Orthophosphate + 2 H2O (R05838, EC 2.6.99.2). Catalysed by pyridoxine 5-phosphate synthase: HX109_08525.
Pyridoxine phosphate <=> Pyridoxal phosphate. Pyridoxine phosphate + Oxygen <=> Hydrogen peroxide + Pyridoxal phosphate (R00278, EC 1.4.3.5). Catalysed by pyridoxamine 5'-phosphate oxidase: pdxH (HX109_11945), HX109_15790.
D-Glyceraldehyde 3-phosphate <=> 3-Phospho-D-glycerate. D-Glyceraldehyde 3-phosphate + NADP+ + H2O <=> 3-Phospho-D-glycerate + NADPH + H+ (R01058, EC 1.2.1.9). Catalysed by glyceraldehyde-3-phosphate dehydrogenase (NADP+): HX109_12455.
IMP <=> Inosine. IMP + H2O <=> Inosine + Orthophosphate (R01126, EC 3.1.3.5). Catalysed by 5'-nucleotidase: HX109_12820; 5'-nucleotidase: HX109_04080; 5'/3'-nucleotidase: surE.
AMP <=> Adenosine. AMP + H2O <=> Adenosine + Orthophosphate (R00183, EC 3.1.3.5). Catalysed by 5'-nucleotidase: HX109_12820; 5'-nucleotidase: HX109_04080; 5'/3'-nucleotidase: surE.
Inosine <=> Hypoxanthine. Inosine + Orthophosphate <=> Hypoxanthine + alpha-D-Ribose 1-phosphate (R01863, EC 2.4.2.1). Catalysed by purine-nucleoside phosphorylase: HX109_04100.
Thiamin monophosphate <=> Thiamine. Thiamin monophosphate + H2O <=> Thiamine + Orthophosphate (R02135, EC 3.1.3.100). Catalysed by ribosome biogenesis GTPase / thiamine phosphate phosphatase: rsgA (HX109_09505).
2-trans,6-trans-Farnesal <=> Farnesoic acid. 2-trans,6-trans-Farnesal + NAD+ + H2O <=> Farnesoic acid + NADH + H+ (R08146, EC 1.2.1.3). Catalysed by aldehyde dehydrogenase (NAD+): HX109_03720, HX109_12425.
3-Ureidopropionate <=> beta-Alanine. 3-Ureidopropionate + H2O <=> beta-Alanine + CO2 + Ammonia (R00905, EC 3.5.1.6). Catalysed by beta-ureidopropionase / N-carbamoyl-L-amino-acid hydrolase: HX109_03725.
(R)-3-Ureidoisobutyrate <=> (R)-3-Amino-2-methylpropanoate. (R)-3-Ureidoisobutyrate + H2O <=> (R)-3-Amino-2-methylpropanoate + CO2 + Ammonia (R04666, EC 3.5.1.6). Catalysed by beta-ureidopropionase / N-carbamoyl-L-amino-acid hydrolase: HX109_03725.
ADP-glucose <=> Amylose. ADP-glucose + Amylose <=> ADP + Amylose (R02421, EC 2.4.1.21). Catalysed by starch synthase: HX109_02710, HX109_04395.
Amylose <=> Starch (R02110, EC 2.4.1.18). Catalysed by 1,4-alpha-glucan branching enzyme: glgB (HX109_00205).
L-Threonine <=> 2-Oxobutanoate. L-Threonine <=> 2-Oxobutanoate + Ammonia (R00996, EC 4.3.1.19). Catalysed by threonine dehydratase: ilvA (HX109_12450).
(Gal)1 (GlcNAc)2 (S)1 <=> (Gal)1 (GlcNAc)1 (S)1. G13074 + H2O <=> G01391 + N-Acetyl-D-glucosamine (R07809, EC 3.2.1.52). Catalysed by hexosaminidase: HX109_02145, HX109_12340.
(Gal)1 (GlcNAc)2 (S)2 <=> (Gal)1 (GlcNAc)1 (S)1. G13073 + H2O <=> G01391 + N-Acetyl-D-glucosamine 6-sulfate (R07810, EC 3.2.1.52). Catalysed by hexosaminidase: HX109_02145, HX109_12340.
7,8-Dihydroneopterin 3'-triphosphate <=> 6-Pyruvoyltetrahydropterin. 7,8-Dihydroneopterin 3'-triphosphate <=> 6-Pyruvoyltetrahydropterin + Triphosphate (R04286, EC 4.2.3.12). Catalysed by 6-pyruvoyltetrahydropterin/6-carboxytetrahydropterin synthase: HX109_06345, HX109_08220.
L-Serine <=> O-Acetyl-L-serine. L-Serine + Acetyl-CoA <=> O-Acetyl-L-serine + CoA (R00586, EC 2.3.1.30). Catalysed by serine O-acetyltransferase: HX109_14685.
Ammonia <=> L-Glutamine. ATP + L-Glutamate + Ammonia <=> ADP + Orthophosphate + L-Glutamine (R00253, EC 6.3.1.2). Catalysed by glutamine synthetase: HX109_02080, HX109_02085.
(2R)-3-Sulfolactate <=> 3-Sulfopyruvate. (2R)-3-Sulfolactate + NAD+ <=> 3-Sulfopyruvate + NADH + H+ (R07136, EC 1.1.1.37). Catalysed by malate dehydrogenase: mdh.
N-Acetylornithine <=> L-Ornithine. N-Acetylornithine + H2O <=> Acetate + L-Ornithine (R00669, EC 3.5.1.16). Catalysed by acetylornithine deacetylase: HX109_14525.
Sedoheptulose 7-phosphate <=> D-glycero-beta-D-manno-Heptose 7-phosphate (R05645, EC 5.3.1.28). Catalysed by D-sedoheptulose 7-phosphate isomerase: lpcA (HX109_11825).
Propanoyl-CoA <=> Propenoyl-CoA. Electron-transferring flavoprotein + Propanoyl-CoA <=> Reduced electron-transferring flavoprotein + Propenoyl-CoA (R04432, EC 1.3.8.1). Catalysed by butyryl-CoA dehydrogenase: HX109_08920.
Propanoyl-CoA <=> Propenoyl-CoA. Propanoyl-CoA + Oxygen <=> Propenoyl-CoA + Hydrogen peroxide (R12356, EC 1.3.3.6). Catalysed by acyl-CoA oxidase: HX109_07670.
(GalNAc)2 (GlcA)1 (LIdoA)1 (S)3 <=> (GalNAc)2 (GlcA)1 (LIdoA)1 (S)2. G13041 + H2O <=> G13042 + Sulfate (R07821, EC 3.1.6.13). Catalysed by iduronate 2-sulfatase: HX109_03365, HX109_13995.
D-Galacturonate <=> D-Tagaturonate (R01983, EC 5.3.1.12). Catalysed by glucuronate isomerase: uxaC.
N-Succinyl-L-glutamate <=> L-Glutamate. N-Succinyl-L-glutamate + H2O <=> L-Glutamate + Succinate (R00411, EC 3.5.1.96). Catalysed by succinylglutamate desuccinylase: HX109_01035.
L-Serine <=> Pyruvate. L-Serine <=> Pyruvate + Ammonia (R00220, EC 4.3.1.17, 4.3.1.19). Catalysed by L-serine dehydratase: HX109_16010; threonine dehydratase: ilvA.
3-Aminopropanal <=> beta-Alanine. 3-Aminopropanal + NAD+ + H2O <=> beta-Alanine + NADH + H+ (R00904, EC 1.2.1.3). Catalysed by aldehyde dehydrogenase (NAD+): HX109_03720, HX109_12425.
8-Amino-7-(carboxyamino)nonanoate <=> Dethiobiotin. 8-Amino-7-(carboxyamino)nonanoate + ATP <=> Dethiobiotin + ADP + Orthophosphate (R12934, EC 6.3.3.3). Catalysed by dethiobiotin synthetase: bioD.
L-Histidine <=> Hercynine. L-Histidine + 3 S-Adenosyl-L-methionine + H+ <=> Hercynine + 3 S-Adenosyl-L-homocysteine (R01169, EC 2.1.1.44). Catalysed by L-histidine Nalpha-methyltransferase: HX109_09310.
Decaprenol phosphate + UDP-N-acetyl-D-glucosamine <=> GlcNAc-pyrophosphoryldecaprenol. UDP-N-acetyl-D-glucosamine + Decaprenol phosphate <=> UMP + GlcNAc-pyrophosphoryldecaprenol (R12075, EC 2.7.8.35). Catalysed by UDP-GlcNAc:undecaprenyl-phosphate/decaprenyl-phosphate GlcNAc-1-phosphate transferase: HX109_12665.
L-Arginine <=> Agmatine. L-Arginine <=> Agmatine + CO2 (R00566, EC 4.1.1.19). Catalysed by arginine decarboxylase: HX109_15010.
N4-Acetylaminobutanal <=> 4-Acetamidobutanoate. N4-Acetylaminobutanal + NAD+ + H2O <=> 4-Acetamidobutanoate + NADH + H+ (R05050, EC 1.2.1.3). Catalysed by aldehyde dehydrogenase (NAD+): HX109_03720, HX109_12425.
L-Tyrosine <=> 3,4-Dihydroxy-L-phenylalanine. L-Tyrosine + Oxygen <=> 3,4-Dihydroxy-L-phenylalanine + H2O (R00731, EC 1.14.18.1). Catalysed by tyrosinase: HX109_13405.
(S)-Malate <=> Pyruvate + CO2. (S)-Malate + NADP+ <=> Pyruvate + CO2 + NADPH + H+ (R00216, EC 1.1.1.40). Catalysed by malate dehydrogenase (oxaloacetate-decarboxylating)(NADP+): HX109_07705.
1-Acyl-sn-glycerol 3-phosphate <=> Phosphatidate. Phosphatidate + CoA <=> 1-Acyl-sn-glycerol 3-phosphate + Acyl-CoA (R02241, EC 2.3.1.51). Catalysed by 1-acyl-sn-glycerol-3-phosphate acyltransferase: HX109_06120, HX109_06660.
Sedoheptulose 7-phosphate <=> D-glycero-alpha-D-manno-Heptose 7-phosphate (R09769, EC 5.3.1.28). Catalysed by D-sedoheptulose 7-phosphate isomerase: lpcA.
UDP-N-acetyl-D-galactosamine <=> UDP-N-acetyl-D-galactosaminuronic acid. UDP-N-acetyl-D-galactosamine + 2 NAD+ + H2O <=> UDP-N-acetyl-D-galactosaminuronic acid + 2 NADH + 2 H+ (R06894, EC 1.1.1.-). Catalysed by UDP-N-acetyl-D-glucosamine/UDP-N-acetyl-D-galactosamine dehydrogenase: HX109_10250, HX109_12610.
alpha-Carotene <=> Zeinoxanthin. alpha-Carotene + 2 Reduced ferredoxin + H+ + Oxygen <=> Zeinoxanthin + 2 Oxidized ferredoxin + H2O (R07530, EC 1.14.15.24). Catalysed by beta-carotene 3-hydroxylase: HX109_10325.
Canthaxanthin <=> Phoenicoxanthin. Canthaxanthin + 2 Reduced ferredoxin + H+ + Oxygen <=> Phoenicoxanthin + 2 Oxidized ferredoxin + H2O (R07568, EC 1.14.15.24). Catalysed by beta-carotene 3-hydroxylase: HX109_10325.
Phoenicoxanthin <=> Astaxanthin. Phoenicoxanthin + 2 Reduced ferredoxin + H+ + Oxygen <=> Astaxanthin + 2 Oxidized ferredoxin + H2O (R07572, EC 1.14.15.24). Catalysed by beta-carotene 3-hydroxylase: HX109_10325.
1,6-Anhydro-N-acetyl-beta-muramate <=> N-Acetylmuramic acid 6-phosphate. ATP + 1,6-Anhydro-N-acetyl-beta-muramate + H2O <=> ADP + N-Acetylmuramic acid 6-phosphate (R12755, EC 2.7.1.170). Catalysed by anhydro-N-acetylmuramic acid kinase: HX109_08295.
Prephenate <=> 3-(4-Hydroxyphenyl)pyruvate. Prephenate + NAD+ <=> 3-(4-Hydroxyphenyl)pyruvate + CO2 + NADH + H+ (R01728, EC 1.3.1.12). Catalysed by prephenate dehydrogenase: HX109_09495.
Succinate semialdehyde <=> Succinate. Succinate semialdehyde + NAD+ + H2O <=> Succinate + NADH + H+ (R00713, EC 1.2.1.16). Catalysed by succinate-semialdehyde dehydrogenase / glutarate-semialdehyde dehydrogenase: HX109_14665, HX109_15620.
Succinate semialdehyde <=> Succinate. Succinate semialdehyde + NADP+ + H2O <=> Succinate + NADPH + H+ (R00714, EC 1.2.1.16, 1.2.1.79). Catalysed by succinate-semialdehyde dehydrogenase / glutarate-semialdehyde dehydrogenase: HX109_14665, HX109_15620.
alpha-D-Glucose 6-phosphate <=> D-Glucose 1-phosphate. D-Glucose 1-phosphate <=> alpha-D-Glucose 6-phosphate (R00959, EC 5.4.2.2). Catalysed by phosphoglucomutase: HX109_11550.
L-Arogenate <=> L-Phenylalanine. L-Arogenate <=> L-Phenylalanine + H2O + CO2 (R00691, EC 4.2.1.51). Catalysed by prephenate dehydratase: HX109_09485.
L-Glutamate 5-semialdehyde <=> L-Glutamate. L-Glutamate 5-semialdehyde + NADP+ + H2O <=> L-Glutamate + NADPH + H+ (R13148, EC 1.2.1.88). Catalysed by 1-pyrroline-5-carboxylate dehydrogenase: pruA (HX109_09970).
gamma-L-Glutamyl-L-cysteine <=> Glutathione. ATP + gamma-L-Glutamyl-L-cysteine + Glycine <=> ADP + Orthophosphate + Glutathione (R00497, EC 6.3.2.3). Catalysed by glutathione synthase: HX109_01040.
Nitrate <=> Nitrite. Nitrite + H2O + 2 Oxidized ferredoxin <=> Nitrate + 2 Reduced ferredoxin (R00791, EC 1.7.7.2). Catalysed by ferredoxin-nitrate reductase: HX109_10425.
D-Glucose 1-phosphate <=> D-Glucose 6-phosphate (R08639, EC 5.4.2.2). Catalysed by phosphoglucomutase: HX109_11550.
UDP-N-acetyl-D-mannosamine <=> UDP-N-acetyl-D-mannosaminouronate. UDP-N-acetyl-D-mannosamine + 2 NAD+ + H2O <=> UDP-N-acetyl-D-mannosaminouronate + 2 NADH + 2 H+ (R03317, EC 1.1.1.336). Catalysed by UDP-N-acetyl-D-mannosaminuronic acid dehydrogenase: wecC (HX109_12605).
Hexadecanoic acid <=> Palmitoyl-CoA. ATP + Hexadecanoic acid + CoA <=> AMP + Palmitoyl-CoA + Diphosphate (R01280, EC 6.2.1.3). Catalysed by long-chain-fatty-acid---CoA ligase: HX109_00510.
D-Ribose 5-phosphate <=> 5-Phospho-alpha-D-ribose 1-diphosphate. ATP + D-Ribose 5-phosphate <=> AMP + 5-Phospho-alpha-D-ribose 1-diphosphate (R01049, EC 2.7.6.1). Catalysed by ribose-phosphate pyrophosphokinase: HX109_00570, HX109_07965.
2-Oxoadipate <=> Glutaryl-CoA. 2-Oxoadipate + CoA + NAD+ <=> Glutaryl-CoA + CO2 + NADH + H+ (R01933, EC 1.2.1.-). Catalysed by dihydrolipoyl dehydrogenase: lpdA; 2-oxoglutarate dehydrogenase E2 component (dihydrolipoamide succinyltransferase): HX109_01715, odhB.
Malonyl-[acyl-carrier protein] + Hexadecanoyl-[acp] <=> 3-Oxostearoyl-[acp]. Hexadecanoyl-[acp] + Malonyl-[acyl-carrier protein] <=> 3-Oxostearoyl-[acp] + Acyl-carrier protein + CO2 (R07762, EC 2.3.1.179, 2.3.1.41). Catalysed by 3-oxoacyl-[acyl-carrier-protein] synthase I: HX109_13940; 3-oxoacyl-[acyl-carrier-protein] synthase II: fabF.
3-Oxostearoyl-[acp] <=> (3R)-3-Hydroxyoctadecanoyl-[acyl-carrier protein]. 3-Oxostearoyl-[acp] + NADPH + H+ <=> (3R)-3-Hydroxyoctadecanoyl-[acyl-carrier protein] + NADP+ (R07763, EC 1.1.1.100). Catalysed by 3-oxoacyl-[acyl-carrier protein] reductase: fabG.
(3R)-3-Hydroxyoctadecanoyl-[acyl-carrier protein] <=> (2E)-Octadecenoyl-[acp]. (3R)-3-Hydroxyoctadecanoyl-[acyl-carrier protein] <=> (2E)-Octadecenoyl-[acp] + H2O (R07764, EC 2.3.1.-, 4.2.1.-). Catalysed by 3-hydroxyacyl-[acyl-carrier-protein] dehydratase: HX109_13945.
(2E)-Octadecenoyl-[acp] <=> Octadecanoyl-[acyl-carrier protein]. (2E)-Octadecenoyl-[acp] + NADH + H+ <=> Octadecanoyl-[acyl-carrier protein] + NAD+ (R07765, EC 1.3.1.9). Catalysed by enoyl-[acyl-carrier protein] reductase I: HX109_11615; enoyl-[acyl-carrier protein] reductase II: HX109_10400.
Links beta-Carotene and Zeaxanthin. beta-Carotene + 4 Reduced ferredoxin + 2 H+ + 2 Oxygen <=> Zeaxanthin + 4 Oxidized ferredoxin + 2 H2O (R09747, EC 1.14.15.24). Catalysed by beta-carotene 3-hydroxylase: HX109_10325.
Acyl-carrier protein <=> Pantetheine 4'-phosphate. Acyl-carrier protein + H2O <=> Pantetheine 4'-phosphate + Apo-[acyl-carrier protein] (R01623, EC 3.1.4.14). Catalysed by acyl carrier protein phosphodiesterase: HX109_15905.
Hexadecanoyl-[acp] <=> Hexadecenoyl-[acyl-carrier protein]. Hexadecanoyl-[acp] + 2 Reduced ferredoxin + Oxygen + 2 H+ <=> Hexadecenoyl-[acyl-carrier protein] + 2 Oxidized ferredoxin + 2 H2O (R08161, EC 1.14.19.2). Catalysed by acyl-[acyl-carrier protein] desaturase: HX109_06970.
Acetoacetyl-CoA <=> Acetoacetate. Succinyl-CoA + Acetoacetate <=> Succinate + Acetoacetyl-CoA (R00410, EC 2.8.3.5). Catalysed by 3-oxoacid CoA-transferase subunit A: HX109_06395; 3-oxoacid CoA-transferase subunit B: HX109_06400.
Acetoacetyl-CoA <=> (S)-3-Hydroxybutanoyl-CoA. (S)-3-Hydroxybutanoyl-CoA + NADP+ <=> Acetoacetyl-CoA + NADPH + H+ (R01976, EC 1.1.1.157). Catalysed by 3-hydroxybutyryl-CoA dehydrogenase: HX109_14560.
Propanoyl-CoA <=> Propanoyl phosphate. Propanoyl-CoA + Orthophosphate <=> Propanoyl phosphate + CoA (R00921, EC 2.3.1.8). Catalysed by phosphate acetyltransferase: pta.
Propanoyl-CoA <=> 2-Methylacetoacetyl-CoA. Propanoyl-CoA + Acetyl-CoA <=> CoA + 2-Methylacetoacetyl-CoA (R00927, EC 2.3.1.16). Catalysed by acetyl-CoA acyltransferase: HX109_00490.
L-Glutamate <=> L-Glutamine. L-Glutamine + H2O <=> L-Glutamate + Ammonia (R00256, EC 6.3.5.5). Catalysed by carbamoyl-phosphate synthase large subunit: carB; carbamoyl-phosphate synthase small subunit: carA.
2-Oxoglutaramate <=> 2-Oxoglutarate. 2-Oxoglutaramate + H2O <=> 2-Oxoglutarate + Ammonia (R00269, EC 3.5.1.3). Catalysed by omega-amidase: HX109_07295.
L-Glutamate <=> D-Glutamate (R00260, EC 5.1.1.3). Catalysed by glutamate racemase: murI (HX109_08565).
2-Oxoglutarate <=> L-Glutamate. 2 L-Glutamate + NADP+ <=> L-Glutamine + 2-Oxoglutarate + NADPH + H+ (R00114, EC 1.4.1.13). Catalysed by glutamate synthase (NADPH) large chain: gltB; glutamate synthase (NADPH) small chain: HX109_08280.
L-Glutamate <=> (S)-1-Pyrroline-5-carboxylate. (S)-1-Pyrroline-5-carboxylate + NAD+ + 2 H2O <=> L-Glutamate + NADH + H+ (R00707, EC 1.2.1.88). Catalysed by 1-pyrroline-5-carboxylate dehydrogenase: pruA.
(4R)-4-Hydroxy-2-oxoglutarate <=> L-erythro-4-Hydroxyglutamate. L-erythro-4-Hydroxyglutamate + 2-Oxoglutarate <=> (4R)-4-Hydroxy-2-oxoglutarate + L-Glutamate (R05052, EC 2.6.1.1). Catalysed by aspartate aminotransferase: HX109_02580, HX109_09950.
L-erythro-4-Hydroxyglutamate <=> L-1-Pyrroline-3-hydroxy-5-carboxylate. L-1-Pyrroline-3-hydroxy-5-carboxylate + NAD+ + 2 H2O <=> L-erythro-4-Hydroxyglutamate + NADH + H+ (R04444, EC 1.2.1.88). Catalysed by 1-pyrroline-5-carboxylate dehydrogenase: pruA.
L-erythro-4-Hydroxyglutamate <=> L-1-Pyrroline-3-hydroxy-5-carboxylate. L-1-Pyrroline-3-hydroxy-5-carboxylate + NADP+ + 2 H2O <=> L-erythro-4-Hydroxyglutamate + NADPH + H+ (R04445, EC 1.2.1.88). Catalysed by 1-pyrroline-5-carboxylate dehydrogenase: pruA.
L-erythro-4-Hydroxyglutamate <=> L-4-Hydroxyglutamate semialdehyde. L-erythro-4-Hydroxyglutamate + NADH + H+ <=> L-4-Hydroxyglutamate semialdehyde + NAD+ + H2O (R05051, EC 1.2.1.88). Catalysed by 1-pyrroline-5-carboxylate dehydrogenase: pruA.
Glycine <=> L-2-Amino-3-oxobutanoic acid. Acetyl-CoA + Glycine <=> CoA + L-2-Amino-3-oxobutanoic acid (R00371, EC 2.3.1.29). Catalysed by glycine C-acetyltransferase: kbl (HX109_05075), HX109_13530.
Glycine <=> L-Threonine. L-Threonine <=> Glycine + Acetaldehyde (R00751, EC 4.1.2.48). Catalysed by threonine aldolase: HX109_15695.
Acetate <=> Acetyl adenylate. ATP + Acetate <=> Diphosphate + Acetyl adenylate (R00316, EC 6.2.1.1). Catalysed by acetyl-CoA synthetase: acs.
Acetyl adenylate <=> Acetyl-CoA. Acetyl adenylate + CoA <=> AMP + Acetyl-CoA (R00236, EC 6.2.1.1). Catalysed by acetyl-CoA synthetase: acs.
Acetaldehyde <=> Acetate. Acetaldehyde + NAD+ + H2O <=> Acetate + NADH + H+ (R00710, EC 1.2.1.3). Catalysed by aldehyde dehydrogenase (NAD+): HX109_03720, HX109_12425.
alpha-D-Ribose 1,2-cyclic phosphate 5-phosphate <=> D-Ribose 1,5-bisphosphate. alpha-D-Ribose 1,2-cyclic phosphate 5-phosphate + H2O <=> D-Ribose 1,5-bisphosphate (R10205, EC 3.1.4.55). Catalysed by phosphoribosyl 1,2-cyclic phosphate phosphodiesterase: HX109_13635.
(S)-Lactate <=> Lactoyl-CoA. Lactoyl-CoA + Propanoate <=> (S)-Lactate + Propanoyl-CoA (R01449, EC 2.8.3.1). Catalysed by propionate CoA-transferase: HX109_13115.
Pyruvate <=> Acetyl-CoA. Pyruvate + CoA + NAD+ <=> Acetyl-CoA + CO2 + NADH + H+ (R00209, EC 1.2.1.104). Catalysed by pyruvate dehydrogenase E1 component subunit alpha: pdhA (HX109_08710); pyruvate dehydrogenase E1 component subunit beta: HX109_09350; dihydrolipoyl dehydrogenase: lpdA; pyruvate dehydrogenase E2 component (dihydrolipoyllysine-residue acetyltransferase): HX109_08715.
Pyruvate <=> (R)-Lactate. (R)-Lactate + NAD+ <=> Pyruvate + NADH + H+ (R00704, EC 1.1.1.28). Catalysed by D-lactate dehydrogenase: HX109_15660.
Pyruvate <=> L-Cysteine. L-Cysteine + H2O <=> Hydrogen sulfide + Pyruvate + Ammonia (R00782, EC 4.4.1.1, 4.4.1.13). Catalysed by cystathionine gamma-lyase: HX109_07175; cysteine-S-conjugate beta-lyase: HX109_15555.
L-Cystine <=> Thiocysteine. L-Cystine + H2O <=> Pyruvate + Ammonia + Thiocysteine (R02408, EC 4.4.1.1, 4.4.1.13). Catalysed by cystathionine gamma-lyase: HX109_07175; cysteine-S-conjugate beta-lyase: HX109_15555.
L-Cysteate <=> 3-Sulfopyruvate. L-Cysteate + 2-Oxoglutarate <=> 3-Sulfopyruvate + L-Glutamate (R02433, EC 2.6.1.1). Catalysed by aspartate aminotransferase: HX109_02580, HX109_09950.
D-Alanine <=> D-Alanyl-D-alanine. ATP + 2 D-Alanine <=> ADP + Orthophosphate + D-Alanyl-D-alanine (R01150, EC 6.3.2.4). Catalysed by D-alanine-D-alanine ligase: HX109_08785.
3-Sulfinylpyruvate <=> 3-Sulfino-L-alanine. 3-Sulfino-L-alanine + 2-Oxoglutarate <=> 3-Sulfinylpyruvate + L-Glutamate (R02619, EC 2.6.1.1). Catalysed by aspartate aminotransferase: HX109_02580, HX109_09950.
L-Cysteine + [Enzyme]-cysteine <=> [Enzyme]-S-sulfanylcysteine. [Enzyme]-cysteine + L-Cysteine <=> [Enzyme]-S-sulfanylcysteine + L-Alanine (R07460, EC 2.8.1.7). Catalysed by cysteine desulfurase: HX109_00425.
Mercaptopyruvate <=> L-Cysteine. L-Cysteine + 2-Oxoglutarate <=> Mercaptopyruvate + Glutamate (R00896, EC 2.6.1.1). Catalysed by aspartate aminotransferase: HX109_02580, HX109_09950.
Phosphoenolpyruvate <=> Pyruvate. Nucleoside triphosphate + Pyruvate <=> NDP + Phosphoenolpyruvate (R02320, EC 2.7.1.40). Catalysed by pyruvate kinase: pyk.
2-Oxoglutarate <=> Succinyl-CoA. 2-Oxoglutarate + CoA + NAD+ <=> Succinyl-CoA + CO2 + NADH + H+ (R08549, EC 1.2.1.105). Catalysed by 2-oxoglutarate dehydrogenase E1 component: HX109_04630; dihydrolipoyl dehydrogenase: lpdA; 2-oxoglutarate dehydrogenase E2 component (dihydrolipoamide succinyltransferase): HX109_01715, odhB.
2-Hydroxy-2,4-pentadienoate <=> 2-Hydroxy-6-oxonona-2,4-diene-1,9-dioate. 2-Hydroxy-2,4-pentadienoate + Succinate <=> 2-Hydroxy-6-oxonona-2,4-diene-1,9-dioate + H2O (R02603, EC 3.7.1.14). Catalysed by 2-hydroxy-6-oxonona-2,4-dienedioate hydrolase: HX109_09610.
2-Methylpropanoyl-CoA <=> 2-Methylprop-2-enoyl-CoA. 2-Methylpropanoyl-CoA + Acceptor <=> 2-Methylprop-2-enoyl-CoA + Reduced acceptor (R02661, EC 1.3.8.1). Catalysed by butyryl-CoA dehydrogenase: HX109_08920.
(S)-Methylmalonate semialdehyde <=> Methylmalonate. (S)-Methylmalonate semialdehyde + NAD+ + H2O <=> Methylmalonate + NADH + H+ (R03869, EC 1.2.1.3). Catalysed by aldehyde dehydrogenase (NAD+): HX109_03720, HX109_12425.
D-Phenylalanine <=> Phenylpyruvate. D-Phenylalanine + H2O + Quinone <=> Phenylpyruvate + Ammonia + Hydroquinone (R01374, EC 1.4.5.1). Catalysed by D-amino-acid dehydrogenase: HX109_05335.
Phenylpyruvate <=> 2-Hydroxyphenylacetate. Phenylpyruvate + Oxygen <=> 2-Hydroxyphenylacetate + CO2 (R01372, EC 1.13.11.27). Catalysed by 4-hydroxyphenylpyruvate dioxygenase: hppD.
2-Phenylacetamide <=> Phenylacetic acid. 2-Phenylacetamide + H2O <=> Phenylacetic acid + Ammonia (R02540, EC 3.5.1.4). Catalysed by amidase: HX109_01670.
L-Phenylalanine <=> L-Tyrosine. Tetrahydrobiopterin + L-Phenylalanine + Oxygen <=> Dihydrobiopterin + L-Tyrosine + H2O (R01795, EC 1.14.16.1). Catalysed by phenylalanine-4-hydroxylase: HX109_03065.
L-Tyrosine + 3,4-Dihydroxy-L-phenylalanine <=> Dopaquinone. 3,4-Dihydroxy-L-phenylalanine + L-Tyrosine + Oxygen <=> Dopaquinone + 3,4-Dihydroxy-L-phenylalanine + H2O (R02078, EC 1.14.18.1). Catalysed by tyrosinase: HX109_13405.
Mandelonitrile <=> Prunasin. Prunasin + H2O <=> Mandelonitrile + D-Glucose (R02558, EC 3.2.1.21). Catalysed by beta-glucosidase: bglX (HX109_12035).
Prunasin <=> Amygdalin. Prunasin + D-Glucose <=> Amygdalin + H2O (R02985, EC 3.2.1.21). Catalysed by beta-glucosidase: bglX.
Quercetin <=> Isoquercitrin. Isoquercitrin + H2O <=> Quercetin + beta-D-Glucose (R13065, EC 3.2.1.21). Catalysed by beta-glucosidase: bglX.
Itaconate <=> Itaconyl-CoA. ATP + Itaconate + CoA <=> ADP + Orthophosphate + Itaconyl-CoA (R02404, EC 6.2.1.5). Catalysed by succinyl-CoA synthetase alpha subunit: sucD; succinyl-CoA synthetase beta subunit: sucC.
GTP <=> Guanosine 3'-diphosphate 5'-triphosphate. ATP + GTP <=> AMP + Guanosine 3'-diphosphate 5'-triphosphate (R00429, EC 2.7.6.5). Catalysed by GTP diphosphokinase / guanosine-3',5'-bis(diphosphate) 3'-diphosphatase: HX109_00555.
Guanosine 3'-diphosphate 5'-triphosphate <=> Guanosine 3',5'-bis(diphosphate). Guanosine 3'-diphosphate 5'-triphosphate + H2O <=> Guanosine 3',5'-bis(diphosphate) + Orthophosphate (R03409, EC 3.6.1.11, 3.6.1.40). Catalysed by exopolyphosphatase / guanosine-5'-triphosphate,3'-diphosphate pyrophosphatase: HX109_11980.
Guanosine 3',5'-bis(diphosphate) <=> GDP. Guanosine 3',5'-bis(diphosphate) + H2O <=> GDP + Diphosphate (R00336, EC 3.1.7.2). Catalysed by GTP diphosphokinase / guanosine-3',5'-bis(diphosphate) 3'-diphosphatase: HX109_00555.
GDP <=> GTP. GTP + Pyruvate <=> GDP + Phosphoenolpyruvate (R00430, EC 2.7.1.40). Catalysed by pyruvate kinase: pyk.
Guanine <=> GMP. GMP + Diphosphate <=> Guanine + 5-Phospho-alpha-D-ribose 1-diphosphate (R01229, EC 2.4.2.8). Catalysed by hypoxanthine phosphoribosyltransferase: hpt (HX109_03005).
Xanthine <=> Xanthosine 5'-phosphate. Xanthosine 5'-phosphate + Diphosphate <=> Xanthine + 5-Phospho-alpha-D-ribose 1-diphosphate (R02142, EC 2.4.2.8). Catalysed by hypoxanthine phosphoribosyltransferase: hpt.
Xanthosine 5'-phosphate <=> Xanthosine. Xanthosine 5'-phosphate + H2O <=> Xanthosine + Orthophosphate (R02719, EC 3.1.3.5). Catalysed by 5'-nucleotidase: HX109_12820; 5'-nucleotidase: HX109_04080; 5'/3'-nucleotidase: surE.
Xanthosine <=> Xanthine. Xanthosine + Orthophosphate <=> Xanthine + alpha-D-Ribose 1-phosphate (R02297, EC 2.4.2.1). Catalysed by purine-nucleoside phosphorylase: HX109_04100.
dGTP <=> dGMP. dGTP + H2O <=> dGMP + Diphosphate (R01855, EC 3.6.1.-). Catalysed by XTP/dITP diphosphohydrolase: HX109_12860.
dGTP <=> Deoxyguanosine. dGTP + H2O <=> Deoxyguanosine + Triphosphate (R01856, EC 3.1.5.1). Catalysed by dGTPase: HX109_06770.
Deoxyguanosine <=> dGMP. dGMP + H2O <=> Deoxyguanosine + Orthophosphate (R01968, EC 3.1.3.5). Catalysed by 5'-nucleotidase: HX109_12820; 5'-nucleotidase: HX109_04080; 5'/3'-nucleotidase: surE.

Name of this pathway: Metabolic pathways - Galbibacter sp. BG1
KEGG pathway gaa01100
